One carbon pool by folate in Enterococcus sp. FDAARGOS_553
Subsystem of 2420313.3 (emmamglass/PATHGENN), a genome-scale metabolic model of Enterococcus sp. FDAARGOS_553. It holds 14 reactions and 15 genes.
The model file names no subsystems; reactions are grouped by the subsystem or pathway that their identifiers have in BiGG, VMH, KEGG or MetaCyc, so a group may be only a fragment of its pathway.
The model names genes by KEGG entries, such as rum:CK1_06990. These are probably homologs, not this organism's own genes.

1. 5-Formyltetrahydrofolate Cyclo-Ligase, EC 6.3.3.2
   5-Formyltetrahydrofolate + ATP -> 5-10-Methenyltetrahydrofolate + ADP + Phosphate  (cytosol)
   Genes: rum:CK1_06990 or lpil:LIP_0154 or ecas:ECBG_01849

2. N2-Formyl-N1-(5-phospho-D-ribosyl)glycinamide formyltransferase, EC 2.1.2.2
   N-Formyl-GAR + 2 H+ + Tetrahydrofolate <-> GAR + H2O + 5-10-Methenyltetrahydrofolate  (cytosol)
   Genes: ecas:ECBG_02150

3. Methenyltetrahydrofolate Cyclohydrolase, EC 3.5.4.9
   H+ + 10-Formyltetrahydrofolate <-> H2O + 5-10-Methenyltetrahydrofolate  (cytosol)
   Genes: ega:AL523_15235

4. Methylenetetrahydrofolate Dehydrogenase (Nadp+), EC 1.5.1.5
   NADPH + 5-10-Methenyltetrahydrofolate <-> NADP + 5-10-Methylenetetrahydrofolate  (cytosol)
   Genes: ega:AL523_15235

5. 5-Formiminotetrahydrofolate ammonia-lyase (cyclizing), EC 4.3.1.4
   2 H+ + 5-Formiminotetrahydrofolate <-> NH3 + 5-10-Methenyltetrahydrofolate  (cytosol)
   Genes: acf:AciM339_1462

6. 5-Formyltetrahydrofolate:L-glutamate N-formiminotransferase, EC 2.1.2.5
   L-Glutamate + 5-Formyltetrahydrofolate -> N-Formyl-L-glutamate + H+ + Tetrahydrofolate  (cytosol)
   Genes: esg:EsVE80_00960 or acf:AciM339_1462

7. 5,6,7,8-Tetrahydrofolate:Nadp+ Oxidoreductase, EC 1.5.1.3
   Folate + 2 NADPH + 2 H+ <-> Tetrahydrofolate + 2 NADP  (cytosol)
   Genes: aarg:Aargi30884_28250 or ega:AL523_10875

8. 5,6,7,8-tetrahydrofolate:NADP+ oxidoreductase, EC 1.5.1.3
   NADP + Tetrahydrofolate <-> NADPH + H+ + Dihydrofolate  (cytosol)
   Genes: aarg:Aargi30884_28250 or ega:AL523_10875

9. Dihydrofolate:NAD+ oxidoreductase, EC 1.5.1.3
   Dihydrofolate + NAD <-> NADH + H+ + Folate  (cytosol)
   Genes: aarg:Aargi30884_28250 or ega:AL523_10875

10. 5,6,7,8-Tetrahydrofolate:NAD+ oxidoreductase, EC 1.5.1.3
   2 NAD + Tetrahydrofolate <-> 2 NADH + 2 H+ + Folate  (cytosol)
   Genes: aarg:Aargi30884_28250 or ega:AL523_10875

11. Dihydrofolate:NADP+ oxidoreductase, EC 1.5.1.3
   NADP + Dihydrofolate <-> NADPH + H+ + Folate  (cytosol)
   Genes: aarg:Aargi30884_28250 or ega:AL523_10875

12. 5,6,7,8-Tetrahydrofolate:NAD+ oxidoreductase, EC 1.5.1.3
   NADH + H+ + Dihydrofolate <-> NAD + Tetrahydrofolate  (cytosol)
   Genes: aarg:Aargi30884_28250 or ega:AL523_10875

13. 10-Formyltetrahydrofolate:L-methionyl-tRNA N-formyltransferase, EC 2.1.2.9
   L-Methionyl-tRNA + 10-Formyltetrahydrofolate <-> N-Formylmethionyl-tRNA + H+ + Tetrahydrofolate  (cytosol)
   Genes: ega:AL523_04655 or ean:Eab7_1776 or eat:EAT1b_2867

14. Formate--Tetrahydrofolate Ligase, EC 6.3.4.3
   ATP + Formate + Tetrahydrofolate <-> ADP + Phosphate + 10-Formyltetrahydrofolate  (cytosol)
   Genes: asac:ATHSA_0965 or ega:AL523_13475 or esg:EsVE80_00980

Genes: rum:CK1_06990, lpil:LIP_0154, ecas:ECBG_01849, aarg:Aargi30884_28250, ega:AL523_10875, ecas:ECBG_02150, ega:AL523_04655, ean:Eab7_1776, eat:EAT1b_2867, esg:EsVE80_00960, acf:AciM339_1462, asac:ATHSA_0965, ega:AL523_13475, esg:EsVE80_00980, ega:AL523_15235